One subsystem of Gut microbiome atlas model msp_0412, a genome-scale metabolic model of [Bacteroides] sp. CAG:144 (metagenomic species pangenome msp_0412): 4 reactions.
The model file names no subsystems; reactions are grouped by the subsystem or pathway that their identifiers have in BiGG, VMH, KEGG or MetaCyc, so a group may be only a fragment of its pathway.

1. Ammonia:(acceptor) oxidoreductase, EC 1.7.1.10, 1.7.99.1
   NADH + 2 H+ + Hydroxylamine -> H2O + NAD + NH3  (cytosol)

2. Nitrile aminohydrolase, EC 3.5.5.1, 3.5.5.2, 3.5.5.5, 3.5.5.7
   2 H2O + R-CN <-> NH3 + Carboxylic acid  (cytosol)

3. ATP:carbamate phosphotransferase, EC 2.7.2.2
   ADP + Carbamoylphosphate -> ATP + H+ + Carbamate  (cytosol)

4. ethylnitronate:oxygen 2-oxidoreductase (nitrite-forming), EC 1.13.12.16
   O2 + FMNH2 + Ethylnitronate -> H2O + FMN + Acetaldehyde + Nitrite  (cytosol)

Subsystem: Nitrogen metabolism